Sulfur cycle - Ligilactobacillus acidipiscis
KEGG pathway laca01320
Organism: Ligilactobacillus acidipiscis (Prokaryotes > Bacteria > Bacilli > Ligilactobacillus)
Derived from the reference map by orthology, which does not show that the pathway is active here.
Class: Pathway map

Reactions
* Hydrogen sulfide => L-Cysteine. O-Acetyl-L-serine + Hydrogen sulfide <=> L-Cysteine + Acetate (R00897, EC 2.5.1.47). Catalysed by cysteine synthase: LAC1533_0130.

Other genes on the map
* LAC1533_0096: hypothetical protein [K16937; EC 1.8.5.2]
* LAC1533_2174: D-tyrosyl-tRNA(Tyr) deacylase (EC 3.6.1.n1) [K16937; EC 1.8.5.2]

Modules complete in this genome
* Cysteine biosynthesis, serine => cysteine (M00021)
